One subsystem of F. saccharivorans DSM26062 (complicatedZ/CGP), a genome-scale metabolic model of an organism or community that the file does not name: 4 reactions and 2 genes.
The model file names no subsystems; reactions are grouped by the subsystem or pathway that their identifiers have in BiGG, VMH, KEGG or MetaCyc, so a group may be only a fragment of its pathway.

1. Propanoyl-CoA:carbon-dioxide ligase (ADP-forming), EC 6.4.1.3
   ATP + Propionyl-CoA + H2CO3 → ADP + Phosphate + H+ + D-methylmalonyl-CoA  (cytosol)
   Genes: HJPPFMEN_00954

2. L-Isoleucine:2-oxoglutarate aminotransferase, EC 2.6.1.42
   2-Oxoglutarate + L-Isoleucine ⇌ L-Glutamate + 3MOP  (cytosol)
   Genes: HJPPFMEN_01494

3. L-Valine:2-oxoglutarate aminotransferase, EC 2.6.1.42, 2.6.1.6
   2-Oxoglutarate + L-Valine ⇌ L-Glutamate + 3-Methyl-2-oxobutanoate  (cytosol)
   Genes: HJPPFMEN_01494

4. L-Leucine:2-oxoglutarate aminotransferase, EC 2.6.1.42, 2.6.1.6, 2.6.1.67
   2-Oxoglutarate + L-Leucine ⇌ L-Glutamate + 4MOP  (cytosol)
   Genes: HJPPFMEN_01494

Subsystem: Valine, leucine and isoleucine degradation